Phenylpropanoid biosynthesis in an organism or community that the file does not name
Subsystem of 1496.2546.PATRIC.KEGGprot.bhi (csbl/cdifficile_diet_interactions), a genome-scale metabolic model of an organism or community that the file does not name. It holds 4 reactions and 4 genes.
The model file names no subsystems; reactions are grouped by the subsystem or pathway that their identifiers have in BiGG, VMH, KEGG or MetaCyc, so a group may be only a fragment of its pathway.
Gene identifiers with a prefix, such as din:Selin_2041, appear to be sequence matches in KEGG and can belong to other species.

- 4-Coumarate + H+ -> 4-Vinylphenol + CO2 in the cytosol. phenylacrylic acid decarboxylase (EC 4.1.1.-), encoded by din:Selin_2041.
- Caffeate + H+ -> 3,4-Dihydroxystyrene + CO2 in the cytosol. rxn02415 (EC 4.1.1.-), encoded by din:Selin_2041.
- 5-Hydroxyferuloyl-CoA + S-Adenosyl-L-methionine <-> Sinapoyl-CoA + S-Adenosyl-homocysteine + H+ in the cytosol. S-Adenosyl-L-Methionine:Caffeoyl-Coa 3-O-Methyltransferase (EC 2.1.1.104), encoded by bce:BC4378.
- beta-D-Glucosyl-2-coumarinate + H2O <-> 2-Coumarinate + beta-D-Glucose in the cytosol. Beta-D-Glucosyl-2-Coumarinate Glucohydrolase (EC 3.2.1.21), encoded by now:GBF35_11770 or noa:BKM31_32915.

Genes: din:Selin_2041, bce:BC4378, now:GBF35_11770, noa:BKM31_32915